One subsystem of RBC3P_expanded_PC_RBComics_G6PD (akey7/RBC-GEM-akey7), a genome-scale metabolic model of an organism or community that the file does not name: 20 reactions and 42 genes.
The model file names no subsystems; reactions are grouped by the subsystem or pathway that their identifiers have in BiGG, VMH, KEGG or MetaCyc, so a group may be only a fragment of its pathway.

1. Adenine transport via facilitated diffusion
   Adenine [extracellular space] + 4.2735 enzyme_ADEt_rev [protein compartment] -> Adenine [cytosol] + 4.2735 enzyme_ADEt_fwd [protein compartment]
   Genes: SLC29A1 or SLC43A3
   MetaNetX MNXR95445

2. Adenosine transport via facilitated diffusion
   Adenosine [cytosol] + 4.2735 enzyme_ADNt_fwd [protein compartment] <-> Adenosine [extracellular space] + 4.2735 enzyme_ADNt_rev [protein compartment]
   Genes: SLC29A1
   MetaNetX MNXR95460

3. Transport of CO2
   CO2 [cytosol] + 4.2735 enzyme_CO2t_fwd [protein compartment] <-> CO2 [extracellular space] + 4.2735 enzyme_CO2t_rev [protein compartment]
   Genes: AQP1 or (RHAG and RHCE and RHD) or (RHAG and RHCE) or RHAG
   MetaNetX MNXR96810

4. Transport of hydrogen peroxide
   H2O2 [cytosol] <-> H2O2 [extracellular space]
   MetaNetX MNXR98640

5. Transport of H2O
   H2O [cytosol] + 4.2735 enzyme_H2Ot_fwd [protein compartment] <-> H2O [extracellular space] + 4.2735 enzyme_H2Ot_rev [protein compartment]
   Genes: AQP1 or AQP3
   Rhea 29667.0; MetaNetX MNXR98641

6. Hypoxanthine transport via facilitated diffusion
   Hypoxanthine [cytosol] + 4.2735 enzyme_HYXNt_fwd [protein compartment] <-> Hypoxanthine [extracellular space] + 4.2735 enzyme_HYXNt_rev [protein compartment]
   Genes: SLC29A1 or SLC43A3
   MetaNetX MNXR100749

7. Proton diffusion
   H+ [cytosol] <-> H+ [extracellular space]
   Rhea 34979.0; MetaNetX MNXR100765

8. Inosine transport via facilitated diffusion
   Inosine [cytosol] + 4.2735 enzyme_INSt_fwd [protein compartment] <-> Inosine [extracellular space] + 4.2735 enzyme_INSt_rev [protein compartment]
   Genes: SLC29A1
   MetaNetX MNXR100849

9. L-lactate transport via proton symport
   H+ [cytosol] + L-Lactate [cytosol] + 4.2735 enzyme_L_LACt2_fwd [protein compartment] <-> H+ [extracellular space] + L-Lactate [extracellular space] + 4.2735 enzyme_L_LACt2_rev [protein compartment]
   Genes: (SLC16A1 and BSG) or (SLC16A1 and EMB) or (SLC16A7 and BSG) or (SLC16A7 and EMB) or SLC16A1 or SLC16A7
   Rhea 29418, 29415; MetaNetX MNXR101277

10. Na + /K + exchanging ATPase, EC 3.6.3.9
   ATP [cytosol] + H2O [cytosol] + 2 K+ [extracellular space] + 3 Sodium [cytosol] + 4.2735 enzyme_NaKt_fwd [protein compartment] -> ADP [cytosol] + H+ [cytosol] + 2 K+ [cytosol] + 3 Sodium [extracellular space] + Orthophosphate [cytosol] + 4.2735 enzyme_NaKt_rev [protein compartment]
   Genes: (ATP1A1 and ATP1B1) or (ATP1A1 and ATP1B2) or (ATP1A1 and ATP1B3) or (ATP1A3 and ATP1B1) or (ATP1A3 and ATP1B2) or (ATP1A3 and ATP1B3) or (ATP1A4 and ATP1B1) or (ATP1A4 and ATP1B2) or (ATP1A4 and ATP1B3)
   MetaNetX MNXR102073

11. Transport of O2
   O2 [cytosol] + 4.2735 enzyme_O2t_fwd [protein compartment] <-> O2 [extracellular space] + 4.2735 enzyme_O2t_rev [protein compartment]
   Genes: AQP1
   MetaNetX MNXR102090

12. Sodium leak
   Sodium [extracellular space] + 4.2735 enzyme_NAt_fwd [protein compartment] -> Sodium [cytosol] + 4.2735 enzyme_NAt_rev [protein compartment]
   Genes: SCN9A or SCN4A or PIEZO1 or P2RX1 or P2RX2 or P2RX7 or PANX1 or GRIA1 or VDAC1
   Rhea 34963, 34966; MetaNetX MNXR101804

13. Inorganic phosphate exchange, diffusion, EC 4.2.1.1
   Orthophosphate [cytosol] <-> Orthophosphate [extracellular space]
   Rhea 32823.0; MetaNetX MNXR102871

14. Pyruvate transport in via proton symport
   H+ [cytosol] + Pyruvate [cytosol] + 4.2735 enzyme_PYRt2_fwd [protein compartment] <-> H+ [extracellular space] + Pyruvate [extracellular space] + 4.2735 enzyme_PYRt2_rev [protein compartment]
   Genes: (SLC16A1 and BSG) or (SLC16A1 and EMB) or (SLC16A7 and BSG) or (SLC16A7 and EMB) or SLC16A1 or SLC16A7
   Rhea 64720.0; MetaNetX MNXR103385

15. Transport of beta-D-glucose
   beta-D-Glucose [extracellular space] + 4.2735 enzyme_GLC_Dt_rev [protein compartment] -> beta-D-Glucose [cytosol] + 4.2735 enzyme_GLC_Dt_fwd [protein compartment]
   Genes: SLC2A2 or SLC2A3 or SLC2A1 or SLC2A4 or SLC2A14
   MetaNetX MNXR100238

16. Transport of potassium
   K+ [cytosol] + 4.2735 enzyme_Kt1_fwd [protein compartment] -> K+ [extracellular space] + 4.2735 enzyme_Kt1_rev [protein compartment]
   Genes: KCNN4 or KCNAB2 or KCNK5 or PIEZO1 or P2RX1 or P2RX2 or P2RX7 or PANX1 or GRIA1 or TMEM109 or SLC22A4 or VDAC1

17. Transport of ammonium
   Ammonium [cytosol] + 4.2735 enzyme_NH4t_fwd [protein compartment] -> Ammonium [extracellular space] + 4.2735 enzyme_NH4t_rev [protein compartment]
   Genes: AQP3 or AQP1 or (RHAG and RHCE and RHD) or (RHAG and RHCE) or RHAG

18. ATP-binding Cassette (ABC) export of unconjugated billirubin
   ATP [cytosol] + Bilirubin [cytosol] + H2O [cytosol] + 4.2735 enzyme_BILRUBABCte_fwd [protein compartment] <-> Bilirubin [extracellular space] + ADP [cytosol] + H+ [cytosol] + Orthophosphate [cytosol] + 4.2735 enzyme_BILRUBABCte_rev [protein compartment]
   Genes: ABCC4

19. Calcium (II) import, EC 3.6.3.8
   Calcium [extracellular space] + 4.2735 enzyme_CA2t_fwd [protein compartment] -> Calcium [cytosol] + 4.2735 enzyme_CA2t_rev [protein compartment]
   Genes: CACNA1A or GRIA1 or TRPC6 or TRPV2 or PIEZO1 or P2RX1 or P2RX2 or P2RX7 or PANX1 or TMEM109 or VDAC1
   Rhea 29671, 29674; MetaNetX MNXR96436

20. P-type Ca(2+) transporter (1:1 stoichiometry)
   ATP [cytosol] + Calcium [cytosol] + H2O [cytosol] + 4.2735 enzyme_CAATPS1_fwd [protein compartment] -> ADP [cytosol] + Calcium [extracellular space] + H+ [cytosol] + Orthophosphate [cytosol] + 4.2735 enzyme_CAATPS1_rev [protein compartment]
   Genes: ATP2B4 or ATP2B1

Subsystem: Transport, extracellular